IMP Biosynthesis in Homo sapiens
Subsystem of platelet (rlecover007/CHEME7700_FinalProject), a genome-scale metabolic model of Homo sapiens. It holds 10 reactions and 6 genes.

reaction | equation | compartment | EC | gene rule | PMID
GLUPRT: glutamine phosphoribosyldiphosphate amidotransferase | L-Glutamine + H2O + 5-Phospho-alpha-D-ribose 1-diphosphate -> L-Glutamate + Diphosphate + 5-Phospho-beta-D-ribosylamine | cytoplasm | 2.4.2.14 | PPAT | -
PRAGSr: phosphoribosylglycinamide synthase | ATP + Glycine + 5-Phospho-beta-D-ribosylamine <-> ADP + N1-(5-Phospho-D-ribosyl)glycinamide + H+ + Phosphate | cytoplasm | 6.3.4.13 | (GART) or (GART) | -
GARFT: phosphoribosylglycinamide formyltransferase | 10-Formyltetrahydrofolate + N1-(5-Phospho-D-ribosyl)glycinamide <-> N2-Formyl-N1-(5-phospho-D-ribosyl)glycinamide + H+ + 5,6,7,8-Tetrahydrofolate | cytoplasm | 2.1.2.2 | (GART) or (GART) | -
PRFGS: phosphoribosylformylglycinamidine synthase | ATP + N2-Formyl-N1-(5-phospho-D-ribosyl)glycinamide + L-Glutamine + H2O -> ADP + 2-(Formamido)-N1-(5-phospho-D-ribosyl)acetamidine + L-Glutamate + H+ + Phosphate | cytoplasm | 6.3.5.3 | PFAS | -
PRAIS: phosphoribosylaminoimidazole synthase | ATP + 2-(Formamido)-N1-(5-phospho-D-ribosyl)acetamidine -> ADP + 5-amino-1-(5-phospho-D-ribosyl)imidazole + 2 H+ + Phosphate | cytoplasm | 6.3.3.1 | (GART) or (GART) | -
AIRCr: phosphoribosylaminoimidazole carboxylase | 5-amino-1-(5-phospho-D-ribosyl)imidazole + CO2 <-> 5-amino-1-(5-phospho-D-ribosyl)imidazole-4-carboxylate + H+ | cytoplasm | 4.1.1.21 | PAICS | -
PRASCS: phosphoribosylaminoimidazolesuccinocarboxamide synthase | 5-amino-1-(5-phospho-D-ribosyl)imidazole-4-carboxylate + L-Aspartate + ATP <-> (S)-2-[5-Amino-1-(5-phospho-D-ribosyl)imidazole-4-carboxamido]succinate + ADP + H+ + Phosphate | cytoplasm | - | PAICS | -
ADSL2: adenylosuccinate lyase | (S)-2-[5-Amino-1-(5-phospho-D-ribosyl)imidazole-4-carboxamido]succinate -> 5-Amino-1-(5-Phospho-D-ribosyl)imidazole-4-carboxamide + Fumarate | cytoplasm | - | (ADSL) or (ADSL) | -
AICART: phosphoribosylaminoimidazolecarboxamide formyltransferase | 10-Formyltetrahydrofolate + 5-Amino-1-(5-Phospho-D-ribosyl)imidazole-4-carboxamide <-> 5-Formamido-1-(5-phospho-D-ribosyl)imidazole-4-carboxamide + 5,6,7,8-Tetrahydrofolate | cytoplasm | 2.1.2.3 | ATIC | -
IMPC: IMP cyclohydrolase | H2O + IMP <-> 5-Formamido-1-(5-phospho-D-ribosyl)imidazole-4-carboxamide | cytoplasm | 2.1.2.3, 3.5.4.10 | ATIC | -